Methionine and cysteine metabolism in Salmonella enterica subsp enterica serovar Enteritidis str 629164 26
Subsystem of AGORA2 Salmonella enterica subsp enterica serovar Enteritidis str 629164 26, a genome-scale metabolic model of Salmonella enterica subsp enterica serovar Enteritidis str 629164 26, version 2.01. It holds 20 reactions and 23 genes.

1. Methyltransferase (5MTHCYST), EC 2.1.1.-
   5 Methyltetrahydropteroyltri L glutamate + S-Adenosyl-L-homocysteine + H+ <-> S-Adenosyl-L-methionine + Tetrahydropteroyltri L glutamate  (cytosol)
   Genes: SEEE6426_RS36505

2. S-adenosylhomocysteine nucleosidase reversible (AHCYSNS_r), EC 3.2.2.9
   S-Adenosyl-L-homocysteine + H2O <-> Adenine + S-Ribosyl-L-homocysteine  (cytosol)
   Genes: SEEE6426_RS31975 and SEEE6426_RS31975

3. S-ribosylhomocysteine cleavage enzyme (RHCCE), EC 4.4.1.21
   S-Ribosyl-L-homocysteine -> 4,5-dihydroxy-2,3-pentanedione + L-homocysteine  (cytosol)
   Genes: SEEE6426_RS31725

4. Cystathionine Beta-Synthase (CYSTS), EC 4.2.1.22
   L-homocysteine + L-serine -> L-cystathionine + H2O  (cytosol)
   Genes: 910416.3.3534_7.peg or 910416.3.555_7.peg or 910416.3.566_5.peg

5. cystathionine b-lyase (CYSTL), EC 4.4.1.8
   L-cystathionine + H2O -> L-homocysteine + Ammonium + Pyruvate  (cytosol)
   Genes: 910416.3.4400_18.peg

6. Methionine Synthase (METS), EC 2.1.1.13
   5-Methyltetrahydrofolate + L-homocysteine -> H+ + L-methionine + 5,6,7,8-Tetrahydrofolate  (cytosol)
   Genes: 910416.3.1191.peg

7. Methionine Adenosyltransferase (METAT), EC 2.5.1.6
   ATP + H2O + L-methionine -> S-Adenosyl-L-methionine + phosphate + Diphosphate  (cytosol)
   Genes: SEEE6426_RS43575

8. L-methionine-S-oxide reductase, reversible (METSOXR1r), EC 1.8.4.13, 1.8.4.14
   L-Methionine Sulfoxide + Reduced thioredoxin <-> H2O + L-methionine + Oxidized thioredoxin  (cytosol)
   Genes: SEEE6426_RS29980

9. cysteine synthase (Thiosulfate) (CYSS3r), EC 2.5.1.47
   O-Acetyl-L-serine + Reduced thioredoxin + thiosulfate(2-) <-> Acetate + L-cysteine + H+ + Sulfite + Oxidized thioredoxin  (cytosol)
   Genes: SEEE6426_RS26050

10. Cysteine Desulfhydrase (CYSDS), EC 4.4.1.1
   L-cysteine + H2O -> Hydrogen sulfide + Ammonium + Pyruvate  (cytosol)
   Genes: SEEE6426_RS43925

11. cysteine synthase (CYSS), EC 2.5.1.47
   O-Acetyl-L-serine + Hydrogen sulfide -> Acetate + L-cysteine + H+  (cytosol)
   Genes: 910416.3.3534_7.peg or 910416.3.555_7.peg or 910416.3.566_5.peg

12. O-Acetyl-L-homoserine succinate-lyase (adding cysteine) (METB1), EC 2.5.1.48
   O-Acetyl-L-homoserine + L-cysteine -> Acetate + L-cystathionine + H+  (cytosol)
   Genes: 910416.3.3218.peg

13. O-succinylhomoserine lyase reversible (SHSL1r), EC 4.2.99.9
   L-cysteine + O-Succinyl-L-homoserine <-> L-cystathionine + H+ + Succinate  (cytosol)
   Genes: SEEE6426_RS38380

14. O-succinylhomoserine lyase (elimination), reversible (SHSL4r), EC 4.2.99.9
   H2O + O-Succinyl-L-homoserine <-> 2-Oxobutanoate + H+ + Ammonium + Succinate  (cytosol)
   Genes: SEEE6426_RS38380

15. 5 methyltetrahydropteroyltriglutamate homocysteine S methyltransferase (MTHPTGHM), EC 2.1.1.14
   5 Methyltetrahydropteroyltri L glutamate + L-homocysteine -> L-methionine + Tetrahydropteroyltri L glutamate  (cytosol)
   Genes: 910416.3.2825_18.peg

16. homoserine O-succinyltransferase (HSST), EC 2.3.1.46
   L-homoserine + Succinyl-CoA -> CoA + O-Succinyl-L-homoserine  (cytosol)
   Genes: 910416.3.1183.peg

17. RE3009C
   Phosphoadenosine phosphosulfate + Reduced thioredoxin -> 2 H+ + adenosine 3,5-bismonophosphate(4-) + Sulfite + Oxidized thioredoxin  (cytosol)
   Genes: SEEE6426_RS42825 and unknown gene

18. Serine acetyltransferase (EC 2.3.1.30) (SERATi)
   Acetyl-CoA + L-serine -> O-Acetyl-L-serine + CoA  (cytosol)
   Genes: 910416.3.3919_1.peg

19. 2-keto-4-methylthiobutyrate transamination (UNK3), EC 2.6.1.5, 2.6.1.57
   2-keto-4-methylthiobutyrate + L-glutamate -> 2-Oxoglutarate + L-methionine  (cytosol)
   Genes: SEEE6426_RS40495

20. L-Serine Ammonia-Lyase Ec:4.3.1.17 (r0060)
   L-serine -> Ammonium + Pyruvate  (cytosol)
   Genes: (SEEE6426_RS34645 or SEEE6426_RS42975 or SEEE6426_RS37965 or SEEE6426_RS44320) and (SEEE6426_RS37965 or SEEE6426_RS42975 or SEEE6426_RS34645 or SEEE6426_RS44320)